Metabolic pathways - Leuconostoc gelidum JB7 (part 3 of 4)
KEGG pathway lge01100
Organism: Leuconostoc gelidum JB7 (Prokaryotes > Bacteria > Bacilli > Leuconostoc)
Derived from the reference map by orthology, which does not show that the pathway is active here.

[Further reactions]
Riboflavin <=> FMN. ATP + Riboflavin <=> ADP + FMN (R00549, EC 2.7.1.26). Catalysed by riboflavin kinase / FMN adenylyltransferase: C269_03905.
FMN <=> FAD. ATP + FMN <=> Diphosphate + FAD (R00161, EC 2.7.7.2). Catalysed by riboflavin kinase / FMN adenylyltransferase: C269_03905.
4-Amino-5-hydroxymethyl-2-methylpyrimidine diphosphate + 2-(2-Carboxy-4-methylthiazol-5-yl)ethyl phosphate <=> Thiamin monophosphate. 4-Amino-5-hydroxymethyl-2-methylpyrimidine diphosphate + 2-(2-Carboxy-4-methylthiazol-5-yl)ethyl phosphate <=> Thiamin monophosphate + Diphosphate + CO2 (R10712, EC 2.5.1.3). Catalysed by thiamine-phosphate pyrophosphorylase: C269_07645.
2-Methoxy-6-all-trans-polyprenyl-1,4-benzoquinol <=> 5-Methoxy-2-methyl-3-(all-trans-polyprenyl)benzene-1,4-diol. S-Adenosyl-L-methionine + 2-Methoxy-6-all-trans-polyprenyl-1,4-benzoquinol <=> S-Adenosyl-L-homocysteine + 5-Methoxy-2-methyl-3-(all-trans-polyprenyl)benzene-1,4-diol (R09737, EC 2.1.1.201). Catalysed by demethylmenaquinone methyltransferase / 2-methoxy-6-polyprenyl-1,4-benzoquinol methylase: ubiE.
D-Xylulose <=> D-Xylulose 5-phosphate. ATP + D-Xylulose <=> ADP + D-Xylulose 5-phosphate (R01639, EC 2.7.1.17). Catalysed by xylulokinase: C269_00825.
Nicotinate D-ribonucleotide <=> Deamino-NAD+. ATP + Nicotinate D-ribonucleotide <=> Diphosphate + Deamino-NAD+ (R03005, EC 2.7.7.1, 2.7.7.18). Catalysed by nicotinate-nucleotide adenylyltransferase: nadD (C269_07040); HTH-type transcriptional regulator, transcriptional repressor of NAD biosynthesis genes: C269_06495.
Deamino-NAD+ <=> NAD+. ATP + Deamino-NAD+ + Ammonia <=> AMP + Diphosphate + NAD+ (R00189, EC 6.3.1.5). Catalysed by NAD+ synthase: nadE (C269_06550).
L-Leucine <=> 4-Methyl-2-oxopentanoate. L-Leucine + 2-Oxoglutarate <=> 4-Methyl-2-oxopentanoate + L-Glutamate (R01090, EC 2.6.1.42). Catalysed by branched-chain amino acid aminotransferase: C269_04185.
Enzyme N6-(dihydrolipoyl)lysine <=> Enzyme N6-(lipoyl)lysine. Enzyme N6-(dihydrolipoyl)lysine + NAD+ <=> Enzyme N6-(lipoyl)lysine + NADH + H+ (R07618, EC 1.8.1.4). Catalysed by dihydrolipoyl dehydrogenase: C269_06880.
D-Fructose 6-phosphate <=> D-Mannose 6-phosphate. D-Mannose 6-phosphate <=> D-Fructose 6-phosphate (R00772, EC 5.3.1.8). Catalysed by mannose-6-phosphate isomerase: C269_02020.
Anthraniloyl-CoA <=> 2-Methylquinolin-4-ol. Anthraniloyl-CoA + 2 Malonyl-CoA <=> 2-Methylquinolin-4-ol + 3 CO2 + 3 CoA (R12049, EC 2.3.1.-). Catalysed by acyl carrier protein: C269_01135, C269_06770, C269_07495.
2-Dehydropantoate <=> (R)-Pantoate. (R)-Pantoate + NADP+ <=> 2-Dehydropantoate + NADPH + H+ (R02472, EC 1.1.1.169). Catalysed by 2-dehydropantoate 2-reductase: C269_01585, C269_03465.
5,10-Methylenetetrahydrofolate <=> 5-Methyltetrahydrofolate. 5-Methyltetrahydrofolate + NAD+ <=> 5,10-Methylenetetrahydrofolate + NADH + H+ (R07168, EC 1.5.1.54). Catalysed by methylenetetrahydrofolate reductase (NADH): C269_06250.
2-Oxo-3-hydroxy-4-phosphobutanoate <=> O-Phospho-4-hydroxy-L-threonine. O-Phospho-4-hydroxy-L-threonine + 2-Oxoglutarate <=> 2-Oxo-3-hydroxy-4-phosphobutanoate + L-Glutamate (R05085, EC 2.6.1.52). Catalysed by phosphoserine aminotransferase: C269_06215.
2-Dehydro-3-deoxy-D-gluconate <=> 2-Dehydro-3-deoxy-6-phospho-D-gluconate. ATP + 2-Dehydro-3-deoxy-D-gluconate <=> ADP + 2-Dehydro-3-deoxy-6-phospho-D-gluconate (R01541, EC 2.7.1.45). Catalysed by 2-dehydro-3-deoxygluconokinase: C269_06820.
IMP <=> Inosine. IMP + H2O <=> Inosine + Orthophosphate (R01126, EC 3.1.3.5). Catalysed by 5'-nucleotidase: C269_03315.
AMP <=> Adenosine. AMP + H2O <=> Adenosine + Orthophosphate (R00183, EC 3.1.3.5). Catalysed by 5'-nucleotidase: C269_03315.
Thiamin monophosphate <=> Thiamine. Thiamin monophosphate + H2O <=> Thiamine + Orthophosphate (R02135, EC 3.1.3.100). Catalysed by ribosome biogenesis GTPase / thiamine phosphate phosphatase: C269_06395.
Thiamine <=> Thiamin diphosphate. ATP + Thiamine <=> AMP + Thiamin diphosphate (R00619, EC 2.7.6.2). Catalysed by thiamine pyrophosphokinase: C269_06385.
2-trans,6-trans-Farnesal <=> Farnesoic acid. 2-trans,6-trans-Farnesal + NAD+ + H2O <=> Farnesoic acid + NADH + H+ (R08146, EC 1.2.1.3). Catalysed by aldehyde dehydrogenase (NAD+): C269_04715.
Ammonia <=> L-Glutamine. ATP + L-Glutamate + Ammonia <=> ADP + Orthophosphate + L-Glutamine (R00253, EC 6.3.1.2). Catalysed by glutamine synthetase: C269_03750.
N-(5-Phospho-D-ribosyl)anthranilate <=> 1-(2-Carboxyphenylamino)-1-deoxy-D-ribulose 5-phosphate (R03509, EC 5.3.1.24). Catalysed by phosphoribosylanthranilate isomerase: C269_04450.
L-Tyrosine <=> 3-(4-Hydroxyphenyl)pyruvate. L-Tyrosine + 2-Oxoglutarate <=> 3-(4-Hydroxyphenyl)pyruvate + L-Glutamate (R00734, EC 2.6.1.9). Catalysed by histidinol-phosphate aminotransferase: C269_03025.
Reduced FMN <=> FMN. Reduced FMN + NAD+ <=> FMN + NADH + H+ (R05705, EC 1.5.1.39). Catalysed by FMN reductase [NAD(P)H]: C269_01980.
3-Aminopropanal <=> beta-Alanine. 3-Aminopropanal + NAD+ + H2O <=> beta-Alanine + NADH + H+ (R00904, EC 1.2.1.3). Catalysed by aldehyde dehydrogenase (NAD+): C269_04715.
L-Glutamate + L-Cysteine <=> gamma-L-Glutamyl-L-cysteine. ATP + L-Glutamate + L-Cysteine <=> ADP + Orthophosphate + gamma-L-Glutamyl-L-cysteine (R00894, EC 6.3.2.2). Catalysed by glutamate---cysteine ligase: C269_00630.
Rhamnosyl-N-acetyl-glucosaminyl-decaprenyl diphosphate + UDP-alpha-D-galactofuranose <=> Glycolipid 3. UDP-alpha-D-galactofuranose + Rhamnosyl-N-acetyl-glucosaminyl-decaprenyl diphosphate <=> UDP + Glycolipid 3 (R12078, EC 2.4.1.287). Catalysed by rhamnopyranosyl-N-acetylglucosaminyl-diphospho-decaprenol beta-1,3/1,4-galactofuranosyltransferase: C269_02635.
Glycolipid 3 <=> Glycolipid 4. UDP-alpha-D-galactofuranose + Glycolipid 3 <=> UDP + Glycolipid 4 (R12079, EC 2.4.1.287). Catalysed by rhamnopyranosyl-N-acetylglucosaminyl-diphospho-decaprenol beta-1,3/1,4-galactofuranosyltransferase: C269_02635.
S-Adenosyl-L-methionine <=> S-Adenosyl-L-homocysteine. S-Adenosyl-L-methionine + DNA cytosine <=> S-Adenosyl-L-homocysteine + 5-Methylcytosine in DNA (R04858, EC 2.1.1.37). Catalysed by DNA (cytosine-5)-methyltransferase 1: C269_04120.
1D-myo-Inositol 3-phosphate <=> myo-Inositol. 1D-myo-Inositol 3-phosphate + H2O <=> myo-Inositol + Orthophosphate (R01187, EC 3.1.3.25). Catalysed by myo-inositol-1(or 4)-monophosphatase: C269_03940.
N4-Acetylaminobutanal <=> 4-Acetamidobutanoate. N4-Acetylaminobutanal + NAD+ + H2O <=> 4-Acetamidobutanoate + NADH + H+ (R05050, EC 1.2.1.3). Catalysed by aldehyde dehydrogenase (NAD+): C269_04715.
Dihydrolipoylprotein <=> Lipoylprotein. Dihydrolipoylprotein + NAD+ <=> Lipoylprotein + NADH + H+ (R03815, EC 1.8.1.4). Catalysed by dihydrolipoyl dehydrogenase: C269_06880.
1-Acyl-sn-glycerol 3-phosphate <=> Phosphatidate. Phosphatidate + CoA <=> 1-Acyl-sn-glycerol 3-phosphate + Acyl-CoA (R02241, EC 2.3.1.51). Catalysed by 1-acyl-sn-glycerol-3-phosphate acyltransferase: C269_04320.
2,5-Dioxopentanoate <=> 2-Oxoglutarate. 2,5-Dioxopentanoate + NADP+ + H2O <=> 2-Oxoglutarate + NADPH + H+ (R00264, EC 1.2.1.3). Catalysed by aldehyde dehydrogenase (NAD+): C269_04715.
(S)-1-Pyrroline-5-carboxylate <=> L-Proline. L-Proline + NAD+ <=> (S)-1-Pyrroline-5-carboxylate + NADH + H+ (R01248, EC 1.5.1.2). Catalysed by pyrroline-5-carboxylate reductase: C269_01790.
GMP <=> Guanosine. GMP + H2O <=> Guanosine + Orthophosphate (R01227, EC 3.1.3.5). Catalysed by 5'-nucleotidase: C269_03315.
Phenylpyruvate <=> L-Phenylalanine. L-Phenylalanine + 2-Oxoglutarate <=> Phenylpyruvate + L-Glutamate (R00694, EC 2.6.1.9). Catalysed by histidinol-phosphate aminotransferase: C269_03025.
Prephenate <=> 3-(4-Hydroxyphenyl)pyruvate. Prephenate + NAD+ <=> 3-(4-Hydroxyphenyl)pyruvate + CO2 + NADH + H+ (R01728, EC 1.3.1.12). Catalysed by prephenate dehydrogenase: C269_05505.
Succinate semialdehyde <=> Succinate. Succinate semialdehyde + NAD+ + H2O <=> Succinate + NADH + H+ (R00713, EC 1.2.1.16). Catalysed by succinate-semialdehyde dehydrogenase / glutarate-semialdehyde dehydrogenase: C269_02855.
Succinate semialdehyde <=> Succinate. Succinate semialdehyde + NADP+ + H2O <=> Succinate + NADPH + H+ (R00714, EC 1.2.1.16, 1.2.1.79). Catalysed by succinate-semialdehyde dehydrogenase / glutarate-semialdehyde dehydrogenase: C269_02855.
Phosphatidate <=> CDP-diacylglycerol. CTP + Phosphatidate <=> Diphosphate + CDP-diacylglycerol (R01799, EC 2.7.7.41). Catalysed by phosphatidate cytidylyltransferase: C269_05890.
D-Glucose 1-phosphate <=> D-Glucose 6-phosphate (R08639, EC 5.4.2.2). Catalysed by phosphoglucomutase: C269_03200.
UDP-alpha-D-galactose <=> UDP-alpha-D-galactofuranose (R00505, EC 5.4.99.9). Catalysed by UDP-galactopyranose mutase: C269_03680.
Hexadecanoic acid <=> Palmitoyl-CoA. ATP + Hexadecanoic acid + CoA <=> AMP + Palmitoyl-CoA + Diphosphate (R01280, EC 6.2.1.3). Catalysed by long-chain-fatty-acid---CoA ligase: C269_01020.
D-Ribose 5-phosphate <=> 5-Phospho-alpha-D-ribose 1-diphosphate. ATP + D-Ribose 5-phosphate <=> AMP + 5-Phospho-alpha-D-ribose 1-diphosphate (R01049, EC 2.7.6.1). Catalysed by ribose-phosphate pyrophosphokinase: C269_01445, C269_05835.
2-Oxoadipate <=> Glutaryl-CoA. 2-Oxoadipate + CoA + NAD+ <=> Glutaryl-CoA + CO2 + NADH + H+ (R01933, EC 1.2.1.-). Catalysed by dihydrolipoyl dehydrogenase: C269_06880.
Malonyl-[acyl-carrier protein] + Hexadecanoyl-[acp] <=> 3-Oxostearoyl-[acp]. Hexadecanoyl-[acp] + Malonyl-[acyl-carrier protein] <=> 3-Oxostearoyl-[acp] + Acyl-carrier protein + CO2 (R07762, EC 2.3.1.179). Catalysed by 3-oxoacyl-[acyl-carrier-protein] synthase II: C269_07475.
3-Oxostearoyl-[acp] <=> (3R)-3-Hydroxyoctadecanoyl-[acyl-carrier protein]. 3-Oxostearoyl-[acp] + NADPH + H+ <=> (3R)-3-Hydroxyoctadecanoyl-[acyl-carrier protein] + NADP+ (R07763, EC 1.1.1.100). Catalysed by 3-oxoacyl-[acyl-carrier protein] reductase: C269_01160, C269_02265, fabG, C269_07480, C269_08545.
(3R)-3-Hydroxyoctadecanoyl-[acyl-carrier protein] <=> (2E)-Octadecenoyl-[acp]. (3R)-3-Hydroxyoctadecanoyl-[acyl-carrier protein] <=> (2E)-Octadecenoyl-[acp] + H2O (R07764, EC 2.3.1.-, 4.2.1.-). Catalysed by 3-hydroxyacyl-[acyl-carrier-protein] dehydratase: fabZ, C269_07465, C269_07510.
(2E)-Octadecenoyl-[acp] <=> Octadecanoyl-[acyl-carrier protein]. (2E)-Octadecenoyl-[acp] + NADH + H+ <=> Octadecanoyl-[acyl-carrier protein] + NAD+ (R07765, EC 1.3.1.9). Catalysed by enoyl-[acyl-carrier protein] reductase II: C269_07490.
Octanoic acid <=> [Lipoyl-carrier protein E2]-N6-octanoyl-L-lysine. ATP + Octanoic acid + Lipoyl-carrier protein E2 <=> [Lipoyl-carrier protein E2]-N6-octanoyl-L-lysine + AMP + Diphosphate (R12429, EC 6.3.1.20). Catalysed by lipoate---protein ligase: C269_06900.
Retinol <=> Retinal. Retinol + NAD+ <=> Retinal + NADH + H+ (R02124, EC 1.1.1.1). Catalysed by alcohol dehydrogenase, propanol-preferring: C269_01345.
CoA <=> Acyl-carrier protein. CoA + Apo-[acyl-carrier protein] <=> Adenosine 3',5'-bisphosphate + Acyl-carrier protein (R01625, EC 2.7.8.7, 2.7.8.-). Catalysed by holo-[acyl-carrier protein] synthase: acpS (C269_07920); 4'-phosphopantetheinyl transferase: C269_00580, C269_01150.
Propanoyl-CoA <=> Propanoyl phosphate. Propanoyl-CoA + Orthophosphate <=> Propanoyl phosphate + CoA (R00921, EC 2.3.1.8). Catalysed by phosphate acetyltransferase: C269_06235.
Fumarate <=> L-Aspartate. L-Aspartate <=> Fumarate + Ammonia (R00490, EC 4.3.1.1). Catalysed by aspartate ammonia-lyase: C269_01285.
L-Glutamate <=> L-Glutamine. L-Glutamine + H2O <=> L-Glutamate + Ammonia (R00256, EC 3.5.1.2, 6.3.5.5). Catalysed by carbamoyl-phosphate synthase large subunit: C269_03805, C269_04290; carbamoyl-phosphate synthase small subunit: C269_03800, C269_04285; phosphoribosylformylglycinamidine synthase subunit PurQ / glutaminase: C269_06005.
2-Oxoglutaramate <=> 2-Oxoglutarate. 2-Oxoglutaramate + H2O <=> 2-Oxoglutarate + Ammonia (R00269, EC 3.5.1.3). Catalysed by omega-amidase: C269_08965.
Pyridoxine <=> Pyridoxine phosphate. ATP + Pyridoxine <=> ADP + Pyridoxine phosphate (R01909, EC 2.7.1.35). Catalysed by pyridoxine kinase: C269_04485.
Acetaldehyde <=> Acetate. Acetaldehyde + NAD+ + H2O <=> Acetate + NADH + H+ (R00710, EC 1.2.1.3). Catalysed by aldehyde dehydrogenase (NAD+): C269_04715.
Pyruvate <=> Acetyl phosphate. Pyruvate + Orthophosphate + Oxygen <=> Acetyl phosphate + Hydrogen peroxide + CO2 (R00207, EC 1.2.3.3). Catalysed by pyruvate oxidase: C269_05225.
Acetyl phosphate <=> Acetate. Acetyl phosphate + H2O <=> Acetate + Orthophosphate (R00317, EC 3.6.1.7). Catalysed by acylphosphatase: C269_07000.
Pyruvate <=> Acetyl-CoA. Pyruvate + CoA + NAD+ <=> Acetyl-CoA + CO2 + NADH + H+ (R00209, EC 1.2.1.104). Catalysed by pyruvate dehydrogenase E1 component subunit alpha: C269_06895; pyruvate dehydrogenase E1 component subunit beta: C269_06890; dihydrolipoyl dehydrogenase: C269_06880; pyruvate dehydrogenase E2 component (dihydrolipoyllysine-residue acetyltransferase): C269_06885.
Pyruvate <=> (S)-Lactate. (S)-Lactate + NAD+ <=> Pyruvate + NADH + H+ (R00703, EC 1.1.1.27). Catalysed by L-lactate dehydrogenase: C269_08675.
Pyruvate <=> (R)-Lactate. (R)-Lactate + NAD+ <=> Pyruvate + NADH + H+ (R00704, EC 1.1.1.28). Catalysed by D-lactate dehydrogenase (quinone): C269_08765; D-lactate dehydrogenase: C269_00240, C269_00480, C269_07065.
Pyruvate <=> L-Cysteine. L-Cysteine + H2O <=> Hydrogen sulfide + Pyruvate + Ammonia (R00782, EC 4.4.1.13). Catalysed by cysteine-S-conjugate beta-lyase: C269_00685, C269_01840.
L-Cystine <=> Thiocysteine. L-Cystine + H2O <=> Pyruvate + Ammonia + Thiocysteine (R02408, EC 4.4.1.13). Catalysed by cysteine-S-conjugate beta-lyase: C269_00685, C269_01840.
D-Alanine <=> D-Alanyl-D-alanine. ATP + 2 D-Alanine <=> ADP + Orthophosphate + D-Alanyl-D-alanine (R01150, EC 6.3.2.4). Catalysed by D-alanine-D-alanine ligase: ddl (C269_01635).
D-Alanine <=> O-D-Alanyl-poly(ribitol phosphate). ATP + D-Alanine + Poly(ribitol phosphate) <=> AMP + Diphosphate + O-D-Alanyl-poly(ribitol phosphate) (R02718, EC 6.1.1.13). Catalysed by D-alanine--poly(phosphoribitol) ligase subunit 1: C269_03240; D-alanine--poly(phosphoribitol) ligase subunit 2: C269_03250.
Pyruvate <=> (R)-Lactate. (R)-Lactate + Quinone <=> Pyruvate + Hydroquinone (R11591, EC 1.1.5.12). Catalysed by D-lactate dehydrogenase (quinone): C269_08765.
Phosphoenolpyruvate <=> Pyruvate. Nucleoside triphosphate + Pyruvate <=> NDP + Phosphoenolpyruvate (R02320, EC 2.7.1.40). Catalysed by pyruvate kinase: C269_05475.
2-Oxoglutarate <=> Succinyl-CoA. 2-Oxoglutarate + CoA + NAD+ <=> Succinyl-CoA + CO2 + NADH + H+ (R08549, EC 1.2.1.105). Catalysed by dihydrolipoyl dehydrogenase: C269_06880.
D-Glutamate <=> D-Glutamine. D-Glutamine + H2O <=> D-Glutamate + Ammonia (R01579, EC 3.5.1.2). Catalysed by phosphoribosylformylglycinamidine synthase subunit PurQ / glutaminase: C269_06005.
(S)-Malate <=> (S)-Lactate. (S)-Malate <=> (S)-Lactate + CO2 (R11074, EC 4.1.1.101). Catalysed by malolactic enzyme: C269_04640.
(S)-Methylmalonate semialdehyde <=> Methylmalonate. (S)-Methylmalonate semialdehyde + NAD+ + H2O <=> Methylmalonate + NADH + H+ (R03869, EC 1.2.1.3). Catalysed by aldehyde dehydrogenase (NAD+): C269_04715.
GTP <=> Guanosine 3'-diphosphate 5'-triphosphate. ATP + GTP <=> AMP + Guanosine 3'-diphosphate 5'-triphosphate (R00429, EC 2.7.6.5). Catalysed by GTP diphosphokinase / guanosine-3',5'-bis(diphosphate) 3'-diphosphatase: C269_03820; GTP pyrophosphokinase: C269_03500.
Guanosine 3'-diphosphate 5'-triphosphate <=> Guanosine 3',5'-bis(diphosphate). Guanosine 3'-diphosphate 5'-triphosphate + H2O <=> Guanosine 3',5'-bis(diphosphate) + Orthophosphate (R03409, EC 3.6.1.11, 3.6.1.40). Catalysed by exopolyphosphatase / guanosine-5'-triphosphate,3'-diphosphate pyrophosphatase: C269_07850, C269_07975, C269_07985.
Guanosine 3',5'-bis(diphosphate) <=> GDP. Guanosine 3',5'-bis(diphosphate) + H2O <=> GDP + Diphosphate (R00336, EC 3.1.7.2). Catalysed by GTP diphosphokinase / guanosine-3',5'-bis(diphosphate) 3'-diphosphatase: C269_03820.
GDP <=> GTP. GTP + Pyruvate <=> GDP + Phosphoenolpyruvate (R00430, EC 2.7.1.40). Catalysed by pyruvate kinase: C269_05475.
Guanine <=> GMP. GMP + Diphosphate <=> Guanine + 5-Phospho-alpha-D-ribose 1-diphosphate (R01229, EC 2.4.2.22, 2.4.2.8). Catalysed by hypoxanthine phosphoribosyltransferase: C269_02125, C269_05945; xanthine phosphoribosyltransferase: C269_09005.
Xanthine <=> Xanthosine 5'-phosphate. Xanthosine 5'-phosphate + Diphosphate <=> Xanthine + 5-Phospho-alpha-D-ribose 1-diphosphate (R02142, EC 2.4.2.22, 2.4.2.8). Catalysed by hypoxanthine phosphoribosyltransferase: C269_02125, C269_05945; xanthine phosphoribosyltransferase: C269_09005.
Xanthosine 5'-phosphate <=> Xanthosine. Xanthosine 5'-phosphate + H2O <=> Xanthosine + Orthophosphate (R02719, EC 3.1.3.5). Catalysed by 5'-nucleotidase: C269_03315.
dGTP <=> dGMP. dGTP + H2O <=> dGMP + Diphosphate (R01855, EC 3.6.1.-). Catalysed by XTP/dITP diphosphohydrolase: C269_04460.
Deoxyguanosine <=> dGMP. dGMP + H2O <=> Deoxyguanosine + Orthophosphate (R01968, EC 3.1.3.5). Catalysed by 5'-nucleotidase: C269_03315.
GTP <=> dGTP. GTP + Formate <=> dGTP + CO2 + H2O (R11633, EC 1.1.98.6). Catalysed by ribonucleoside-triphosphate reductase (formate): C269_02605.
Dihydrofolate <=> Folate. Dihydrofolate + NAD+ <=> Folate + NADH + H+ (R02235, EC 1.5.1.3). Catalysed by dihydrofolate reductase: C269_05550.
Folate <=> Tetrahydrofolate. Tetrahydrofolate + 2 NAD+ <=> Folate + 2 NADH + 2 H+ (R00937, EC 1.5.1.3). Catalysed by dihydrofolate reductase: C269_05550.
Folinic acid <=> 5,10-Methenyltetrahydrofolate. ATP + Folinic acid + H+ <=> ADP + Orthophosphate + 5,10-Methenyltetrahydrofolate (R02301, EC 6.3.3.2). Catalysed by 5-formyltetrahydrofolate cyclo-ligase: C269_05405.
Tetrahydrofolate <=> 10-Formyltetrahydrofolate. L-Methionyl-tRNA + 10-Formyltetrahydrofolate <=> Tetrahydrofolate + N-Formylmethionyl-tRNA (R03940, EC 2.1.2.9). Catalysed by methionyl-tRNA formyltransferase: C269_06415.
Tetrahydrofolate <=> 5,10-Methenyltetrahydrofolate. 5'-Phosphoribosylglycinamide + 5,10-Methenyltetrahydrofolate + H2O <=> 5'-Phosphoribosyl-N-formylglycinamide + Tetrahydrofolate (R04326, EC 2.1.2.2). Catalysed by phosphoribosylglycinamide formyltransferase 1: C269_05985.
Folate <=> Tetrahydrofolate. Tetrahydrofolate + 2 NADP+ <=> Folate + 2 NADPH + 2 H+ (R00940, EC 1.5.1.3). Catalysed by dihydrofolate reductase: C269_05550.
Dihydrofolate <=> Folate. Dihydrofolate + NADP+ <=> Folate + NADPH + H+ (R02236, EC 1.5.1.3). Catalysed by dihydrofolate reductase: C269_05550.
AMP <=> Adenine. AMP + Diphosphate <=> Adenine + 5-Phospho-alpha-D-ribose 1-diphosphate (R00190, EC 2.4.2.7). Catalysed by adenine phosphoribosyltransferase: C269_03485.
dATP <=> dADP. dATP + Pyruvate <=> dADP + Phosphoenolpyruvate (R01138, EC 2.7.1.40). Catalysed by pyruvate kinase: C269_05475.
dADP <=> dAMP. ATP + dAMP <=> ADP + dADP (R01547, EC 2.7.4.3). Catalysed by adenylate kinase: C269_08185.
dAMP <=> Deoxyadenosine. dAMP + H2O <=> Deoxyadenosine + Orthophosphate (R02088, EC 3.1.3.5). Catalysed by 5'-nucleotidase: C269_03315.
ATP <=> dATP. ATP + Formate <=> dATP + CO2 + H2O (R11634, EC 1.1.98.6). Catalysed by ribonucleoside-triphosphate reductase (formate): C269_02605.
L-Methionine <=> L-Methionine S-oxide. L-Methionine + Thioredoxin disulfide + H2O <=> L-Methionine S-oxide + Thioredoxin (R02025, EC 1.8.4.14). Catalysed by L-methionine (R)-S-oxide reductase: C269_06765.
1-(5'-Phosphoribosyl)-5-amino-4-imidazolecarboxamide <=> 5-Amino-4-imidazolecarboxyamide. 1-(5'-Phosphoribosyl)-5-amino-4-imidazolecarboxamide + Diphosphate <=> 5-Amino-4-imidazolecarboxyamide + 5-Phospho-alpha-D-ribose 1-diphosphate (R04378, EC 2.4.2.7). Catalysed by adenine phosphoribosyltransferase: C269_03485.
Hypoxanthine <=> Adenine. Adenine + H2O <=> Hypoxanthine + Ammonia (R01244, EC 3.5.4.2). Catalysed by adenine deaminase: C269_05905.
IMP <=> Hypoxanthine. IMP + Diphosphate <=> Hypoxanthine + 5-Phospho-alpha-D-ribose 1-diphosphate (R01132, EC 2.4.2.8). Catalysed by hypoxanthine phosphoribosyltransferase: C269_02125, C269_05945.
Dimethylallyl diphosphate <=> tRNA containing 6-isopentenyladenosine. Dimethylallyl diphosphate + tRNA adenine <=> Diphosphate + tRNA containing 6-isopentenyladenosine (R01122, EC 2.5.1.75). Catalysed by tRNA dimethylallyltransferase: C269_06850.
alpha-D-Glucose <=> D-Fructose (R00878, EC 5.3.1.5). Catalysed by xylose isomerase: C269_00820.
D-Fructose <=> D-Fructose 6-phosphate. ATP + D-Fructose <=> ADP + D-Fructose 6-phosphate (R00760, EC 2.7.1.4). Catalysed by fructokinase: C269_07230.
D-Fructose 1-phosphate <=> Glycerone phosphate. D-Fructose 1-phosphate <=> Glycerone phosphate + D-Glyceraldehyde (R02568, EC 4.1.2.13). Catalysed by fructose-bisphosphate aldolase, class II: C269_01260.
D-Fructose 1-phosphate <=> D-Fructose 1,6-bisphosphate. ATP + D-Fructose 1-phosphate <=> ADP + D-Fructose 1,6-bisphosphate (R13203, EC 2.7.1.56). Catalysed by 1-phosphofructokinase: C269_03325.
D-Mannose <=> D-Mannose 6-phosphate. Protein N(pi)-phospho-L-histidine + D-Mannose <=> Protein histidine + D-Mannose 6-phosphate (R02630, EC 2.7.1.191). Catalysed by mannose PTS system EIIAB component: C269_02025; mannose PTS system EIIC component: C269_02030; mannose PTS system EIID component: C269_02035.
D-Fructose <=> D-Fructose 1-phosphate. Protein N(pi)-phospho-L-histidine + D-Fructose <=> Protein histidine + D-Fructose 1-phosphate (R03232, EC 2.7.1.202). Catalysed by fructose PTS system EIIBC or EIIC component: C269_03330.
alpha-D-Glucose <=> beta-D-Glucose (R01602, EC 5.1.3.3). Catalysed by aldose 1-epimerase: C269_02765.
beta-D-Glucose <=> beta-D-Glucose 6-phosphate. ATP + beta-D-Glucose <=> ADP + beta-D-Glucose 6-phosphate (R01600, EC 2.7.1.2). Catalysed by glucokinase: C269_03655.
alpha-D-Glucose <=> Dextrin. Dextrin + H2O <=> D-Glucose + Dextrin (R01791, EC 3.2.1.10). Catalysed by oligo-1,6-glucosidase: C269_05690, C269_05700, C269_08640.
CMP <=> Cytidine. CMP + H2O <=> Cytidine + Orthophosphate (R00511, EC 3.1.3.5). Catalysed by 5'-nucleotidase: C269_03315.
Cytidine <=> Uridine. Cytidine + H2O <=> Uridine + Ammonia (R01878, EC 3.5.4.5). Catalysed by cytidine deaminase: C269_07260.
CMP <=> Cytidine. ATP + Cytidine <=> ADP + CMP (R00513, EC 2.7.1.48). Catalysed by uridine kinase: C269_06720.
CMP <=> Cytidine. UTP + Cytidine <=> UDP + CMP (R00516). Catalysed by uridine kinase: C269_06720.
CMP <=> Cytidine. GTP + Cytidine <=> GDP + CMP (R00517, EC 2.7.1.48). Catalysed by uridine kinase: C269_06720.
CMP <=> Cytidine. dATP + Cytidine <=> dADP + CMP (R01548). Catalysed by uridine kinase: C269_06720.
CMP <=> Cytidine. dGTP + Cytidine <=> dGDP + CMP (R02091). Catalysed by uridine kinase: C269_06720.
CMP <=> Cytidine. dCTP + Cytidine <=> dCDP + CMP (R02371). Catalysed by uridine kinase: C269_06720.
CMP <=> Cytidine. dUTP + Cytidine <=> dUDP + CMP (R02372). Catalysed by uridine kinase: C269_06720.
CDP <=> CMP. ATP + CMP <=> ADP + CDP (R00512, EC 2.7.4.25). Catalysed by CMP/dCMP kinase: C269_05585.
dUDP <=> dUMP. ATP + dUMP <=> ADP + dUDP (R02098, EC 2.7.4.9). Catalysed by dTMP kinase: tmk.
dUMP <=> dCMP. dCMP + H2O <=> dUMP + Ammonia (R01663, EC 3.5.4.12). Catalysed by dCMP deaminase: C269_02710.
dUTP <=> UTP. UTP + Formate <=> dUTP + CO2 + H2O (R11635, EC 1.1.98.6). Catalysed by ribonucleoside-triphosphate reductase (formate): C269_02605.
CTP <=> dCTP. CTP + Formate <=> dCTP + CO2 + H2O (R11636, EC 1.1.98.6). Catalysed by ribonucleoside-triphosphate reductase (formate): C269_02605.
L-Serine <=> 5,10-Methylenetetrahydromethanopterin. L-Serine + 5,6,7,8-Tetrahydromethanopterin <=> 5,10-Methylenetetrahydromethanopterin + Glycine + H2O (R09099, EC 2.1.2.1). Catalysed by glycine hydroxymethyltransferase: glyA.
Hydroxyproline <=> L-1-Pyrroline-3-hydroxy-5-carboxylate. Hydroxyproline + NAD+ <=> L-1-Pyrroline-3-hydroxy-5-carboxylate + NADH + H+ (R03291, EC 1.5.1.2). Catalysed by pyrroline-5-carboxylate reductase: C269_01790.
Hydroxyproline <=> L-1-Pyrroline-3-hydroxy-5-carboxylate. Hydroxyproline + NADP+ <=> L-1-Pyrroline-3-hydroxy-5-carboxylate + NADPH + H+ (R03293, EC 1.5.1.2). Catalysed by pyrroline-5-carboxylate reductase: C269_01790.
alpha-D-Ribose 1-phosphate <=> D-Ribose 5-phosphate (R01057, EC 5.4.2.2). Catalysed by phosphoglucomutase: C269_03200.
UMP <=> Uridine. UMP + H2O <=> Uridine + Orthophosphate (R00963, EC 3.1.3.5). Catalysed by 5'-nucleotidase: C269_03315.
UMP <=> Uracil. UMP + Diphosphate <=> Uracil + 5-Phospho-alpha-D-ribose 1-diphosphate (R00966, EC 2.4.2.9). Catalysed by uracil phosphoribosyltransferase: C269_06270; pyrimidine operon attenuation protein / uracil phosphoribosyltransferase: C269_03795.
UMP <=> Uridine. UTP + Uridine <=> UDP + UMP (R00967). Catalysed by uridine kinase: C269_06720.
UMP <=> Uridine. GTP + Uridine <=> GDP + UMP (R00968, EC 2.7.1.48). Catalysed by uridine kinase: C269_06720.
UMP <=> Uridine. ITP + Uridine <=> IDP + UMP (R00970). Catalysed by uridine kinase: C269_06720.
UMP <=> Uridine. dGTP + Uridine <=> dGDP + UMP (R01880). Catalysed by uridine kinase: C269_06720.
UMP <=> Uridine. dTTP + Uridine <=> dTDP + UMP (R02097). Catalysed by uridine kinase: C269_06720.
UMP <=> Uridine. dCTP + Uridine <=> dCDP + UMP (R02327). Catalysed by uridine kinase: C269_06720.
UMP <=> Uridine. dUTP + Uridine <=> dUDP + UMP (R02332). Catalysed by uridine kinase: C269_06720.
Thiamin diphosphate <=> Thiamin monophosphate. Thiamin diphosphate + H2O <=> Thiamin monophosphate + Orthophosphate (R00615, EC 3.6.1.-). Catalysed by ribosome biogenesis GTPase / thiamine phosphate phosphatase: C269_06395.
Thiamin diphosphate <=> Thiamin triphosphate. Thiamin diphosphate + ADP <=> Thiamin triphosphate + AMP (R11319, EC 2.7.4.3). Catalysed by adenylate kinase: C269_08185.
Inositol 1-phosphate <=> myo-Inositol. Inositol 1-phosphate + H2O <=> myo-Inositol + Orthophosphate (R01185, EC 3.1.3.25). Catalysed by myo-inositol-1(or 4)-monophosphatase: C269_03940.
Menaquinone <=> Menaquinol. Menaquinone + H+ + NADH <=> Menaquinol + NAD+ (R02964, EC 1.6.5.2). Catalysed by NAD(P)H dehydrogenase (quinone): C269_08565, C269_08745.
2-Polyprenyl-6-methoxy-1,4-benzoquinone <=> 2-Polyprenyl-3-methyl-6-methoxy-1,4-benzoquinone. 2-Polyprenyl-6-methoxy-1,4-benzoquinone + S-Adenosyl-L-methionine <=> 2-Polyprenyl-3-methyl-6-methoxy-1,4-benzoquinone + S-Adenosyl-L-homocysteine (R08774). Catalysed by demethylmenaquinone methyltransferase / 2-methoxy-6-polyprenyl-1,4-benzoquinol methylase: ubiE.
Links Ubiquinol and Ubiquinone. 2 Ubiquinol + Oxygen + 4 H+ <=> 2 Ubiquinone + 2 H2O + 4 H+ (R11325, EC 7.1.1.7). Catalysed by cytochrome bd ubiquinol oxidase subunit I: C269_06665; cytochrome bd ubiquinol oxidase subunit II: C269_06660.
L-Homocysteine <=> L-Methionine. S-Methyl-L-methionine + L-Homocysteine <=> 2 L-Methionine (R11063, EC 2.1.1.10). Catalysed by homocysteine S-methyltransferase: mmuM (C269_06255).
meso-2,6-Diaminoheptanedioate <=> UDP-N-acetylmuramoyl-L-alanyl-gamma-D-glutamyl-meso-2,6-diaminopimelate. ATP + UDP-N-acetylmuramoyl-L-alanyl-D-glutamate + meso-2,6-Diaminoheptanedioate <=> ADP + Orthophosphate + UDP-N-acetylmuramoyl-L-alanyl-gamma-D-glutamyl-meso-2,6-diaminopimelate (R02788, EC 6.3.2.13). Catalysed by UDP-N-acetylmuramoyl-L-alanyl-D-glutamate--2,6-diaminopimelate ligase: C269_04225.
UDP-N-acetylmuramoyl-L-alanyl-gamma-D-glutamyl-meso-2,6-diaminopimelate <=> UDP-N-acetylmuramoyl-L-alanyl-D-glutamyl-6-carboxy-L-lysyl-D-alanyl-D-alanine. ATP + UDP-N-acetylmuramoyl-L-alanyl-gamma-D-glutamyl-meso-2,6-diaminopimelate + D-Alanyl-D-alanine <=> ADP + Orthophosphate + UDP-N-acetylmuramoyl-L-alanyl-D-glutamyl-6-carboxy-L-lysyl-D-alanyl-D-alanine (R04617, EC 6.3.2.10). Catalysed by UDP-N-acetylmuramoyl-tripeptide--D-alanyl-D-alanine ligase: C269_07195.
UDP-N-acetylmuramoyl-L-alanyl-D-glutamyl-6-carboxy-L-lysyl-D-alanyl-D-alanine <=> Undecaprenyl-diphospho-N-acetylmuramoyl-L-alanyl-D-glutamyl-meso-2,6-diaminopimeloyl-D-alanyl-D-alanine. UDP-N-acetylmuramoyl-L-alanyl-D-glutamyl-6-carboxy-L-lysyl-D-alanyl-D-alanine + di-trans,poly-cis-Undecaprenyl phosphate <=> UMP + Undecaprenyl-diphospho-N-acetylmuramoyl-L-alanyl-D-glutamyl-meso-2,6-diaminopimeloyl-D-alanyl-D-alanine (R05630, EC 2.7.8.13). Catalysed by phospho-N-acetylmuramoyl-pentapeptide-transferase: mraY (C269_06330).
Undecaprenyl-diphospho-N-acetylmuramoyl-L-alanyl-D-glutamyl-meso-2,6-diaminopimeloyl-D-alanyl-D-alanine <=> Undecaprenyl-diphospho-N-acetylmuramoyl-(N-acetylglucosamine)-L-alanyl-D-glutamyl-meso-2,6-diaminopimeloyl-D-alanyl-D-alanine. Undecaprenyl-diphospho-N-acetylmuramoyl-L-alanyl-D-glutamyl-meso-2,6-diaminopimeloyl-D-alanyl-D-alanine + UDP-N-acetyl-alpha-D-glucosamine <=> Undecaprenyl-diphospho-N-acetylmuramoyl-(N-acetylglucosamine)-L-alanyl-D-glutamyl-meso-2,6-diaminopimeloyl-D-alanyl-D-alanine + UDP (R05032, EC 2.4.1.227). Catalysed by UDP-N-acetylglucosamine--N-acetylmuramyl-(pentapeptide) pyrophosphoryl-undecaprenol N-acetylglucosamine transferase: C269_06320.
Sucrose <=> D-Glucose + D-Fructose. Sucrose + H2O <=> D-Fructose + D-Glucose (R00801, EC 3.2.1.10, 3.2.1.20, 3.2.1.26). Catalysed by oligo-1,6-glucosidase: C269_05690, C269_05700, C269_08640; alpha-glucosidase: C269_05760; beta-fructofuranosidase: C269_00415, C269_03775.
Sucrose <=> D-Glucose 1-phosphate. Sucrose + Orthophosphate <=> D-Fructose + D-Glucose 1-phosphate (R00803, EC 2.4.1.7). Catalysed by sucrose phosphorylase: C269_03190.
Sucrose <=> D-Fructose. Sucrose + Dextran <=> D-Fructose + Dextran (R02120, EC 2.4.1.5). Catalysed by dextransucrase: C269_04895.
D-Glucuronolactone <=> D-Glucarate. D-Glucuronolactone + NAD+ + 2 H2O <=> D-Glucarate + NADH + H+ (R02957, EC 1.2.1.3). Catalysed by aldehyde dehydrogenase (NAD+): C269_04715.
L-Arabinose <=> L-Ribulose (R01761, EC 5.3.1.4). Catalysed by L-arabinose isomerase: C269_01265.
O-Succinyl-L-homoserine <=> 2-Oxobutanoate. O-Succinyl-L-homoserine + H2O <=> 2-Oxobutanoate + Succinate + Ammonia (R00999, EC 2.5.1.48). Catalysed by cystathionine gamma-synthase: C269_01835.
O-Succinyl-L-homoserine <=> L-Homocysteine. O-Succinyl-L-homoserine + Hydrogen sulfide <=> L-Homocysteine + Succinate (R01288, EC 2.5.1.48). Catalysed by cystathionine gamma-synthase: C269_01835.
Indole-3-acetaldehyde <=> Indole-3-acetate. Indole-3-acetaldehyde + NAD+ + H2O <=> Indole-3-acetate + NADH + H+ (R02678, EC 1.2.1.3). Catalysed by aldehyde dehydrogenase (NAD+): C269_04715.
Nicotinate D-ribonucleotide <=> Nicotinate. Nicotinate D-ribonucleotide + Diphosphate + ADP + Orthophosphate <=> Nicotinate + 5-Phospho-alpha-D-ribose 1-diphosphate + ATP + H2O + H+ (R01724, EC 6.3.4.21). Catalysed by nicotinate phosphoribosyltransferase: C269_06545.
Nicotinate D-ribonucleotide <=> Nicotinate D-ribonucleoside. Nicotinate D-ribonucleotide + H2O <=> Nicotinate D-ribonucleoside + Orthophosphate (R03346, EC 3.1.3.5). Catalysed by 5'-nucleotidase: C269_03315.
NAD+ <=> NADP+. ATP + NAD+ <=> ADP + NADP+ (R00104, EC 2.7.1.23). Catalysed by NAD+ kinase: ppnK (C269_03505).
NAD+ <=> Nicotinamide. NAD+ + Histone N6-acetyl-L-lysine + H2O <=> Nicotinamide + Histone-L-lysine + O-Acetyl-ADP-ribose + H+ (R10633, EC 2.3.1.286). Catalysed by NAD-dependent protein deacetylase/lipoamidase: C269_07835.
